Pyrimidine metabolism in Rahnella aquatilis HX2
Subsystem of KBase model GCF_000255535.1, a genome-scale metabolic model of Rahnella aquatilis HX2. It holds 56 reactions and 45 genes.
The model file names no subsystems; reactions are grouped by the subsystem or pathway that their identifiers have in BiGG, VMH, KEGG or MetaCyc, so a group may be only a fragment of its pathway.

reaction | equation | compartment | EC | gene rule | PMID
ATP:CMP phosphotransferase | ATP + CMP + H+ ⇌ ADP + CDP | cytosol | 2.7.4.14, 2.7.4.25 | Q7S_RS07295 | -
2'-Deoxycytidine diphosphate:oxidized-thioredoxin 2'-oxidoreductase | CDP + trdrd → H2O + dCDP + trdox | cytosol | 1.17.4.1 | Q7S_RS06230 or (Q7S_RS03590 and Q7S_RS03600 and Q7S_RS03595) or Q7S_RS06235 | -
ATP:dCDP phosphotransferase | ATP + dCDP ⇌ ADP + dCTP | cytosol | 2.7.4.6 | Q7S_RS05010 | -
dCTP:cytidine 5'-phosphotransferase | dCTP + Cytidine ⇌ CMP + H+ + dCDP | cytosol | 2.7.1.48 | Q7S_RS08505 | -
ATP:dCMP phosphotransferase | ATP + H+ + dCMP ⇌ ADP + dCDP | cytosol | 2.7.4.14, 2.7.4.25 | Q7S_RS07295 | -
dCTP:uridine 5'-phosphotransferase | Uridine + dCTP ⇌ H+ + UMP + dCDP | cytosol | 2.7.1.48 | Q7S_RS08505 | -
dATP:uridine 5'-phosphotransferase | dATP + Uridine ⇌ H+ + UMP + dADP | cytosol | 2.7.1.48 | Q7S_RS08505 | -
dTTP:uridine 5'-phosphotransferase | Uridine + TTP ⇌ H+ + UMP + dTDP | cytosol | 2.7.1.48 | Q7S_RS08505 | -
UTP:uridine 5'-phosphotransferase | UTP + Uridine ⇌ UDP + H+ + UMP | cytosol | 2.7.1.48 | Q7S_RS08505 | -
dGTP:uridine 5'-phosphotransferase | dGTP + Uridine ⇌ H+ + UMP + dGDP | cytosol | 2.7.1.48 | Q7S_RS08505 | -
GTP:uridine 5'-phosphotransferase | GTP + Uridine ⇌ GDP + H+ + UMP | cytosol | 2.7.1.48 | Q7S_RS08505 | -
ATP:uridine 5'-phosphotransferase | ATP + Uridine ⇌ ADP + H+ + UMP | cytosol | 2.7.1.48 | Q7S_RS08505 | -
dUTP:uridine 5'-phosphotransferase | Uridine + dUTP ⇌ H+ + UMP + dUDP | cytosol | 2.7.1.48 | Q7S_RS08505 | -
ITP:uridine 5'-phosphotransferase | ITP + Uridine ⇌ H+ + IDP + UMP | cytosol | 2.7.1.48 | Q7S_RS08505 | -
ITP:cytidine 5'-phosphotransferase | ITP + Cytidine ⇌ CMP + H+ + IDP | cytosol | 2.7.1.48 | Q7S_RS07295 | -
dUTP:cytidine 5'-phosphotransferase | dUTP + Cytidine ⇌ CMP + H+ + dUDP | cytosol | 2.7.1.48 | Q7S_RS08505 | -
ATP:dUDP phosphotransferase | ATP + dUDP ⇌ ADP + dUTP | cytosol | 2.7.4.6 | Q7S_RS05010 | -
dUTP nucleotidohydrolase | H2O + dUTP → PPi + 2 H+ + dUMP | cytosol | 3.6.1.19, 3.6.1.23 | Q7S_RS22060 | -
ATP:deoxyuridine 5'-phosphotransferase | ATP + Deoxyuridine ⇌ ADP + H+ + dUMP | cytosol | 2.7.1.21 | Q7S_RS13050 | -
2'-Deoxyuridine 5'-monophosphate phosphohydrolase | H2O + dUMP → Phosphate + Deoxyuridine | cytosol | 3.1.3.5 | Q7S_RS03165 | -
deoxyuridine:orthophosphate 2-deoxy-D-ribosyltransferase | Phosphate + Deoxyuridine ⇌ Uracil + deoxyribose-1-phosphate | cytosol | 2.4.2.1, 2.4.2.23, 2.4.2.3 | Q7S_RS19270 | -
uracil hydro-lyase (adding D-ribose 5-phosphate;pseudouridine-5'-phosphate-forming) | Uracil + ribose-5-phosphate → H2O + Pseudouridine 5'-phosphate | cytosol | 3.2.-.-, 4.2.1.70 | (Q7S_RS02450 and Q7S_RS05940) or (Q7S_RS06350 and Q7S_RS12910 and Q7S_RS14565 and Q7S_RS03435 and Q7S_RS07805 and Q7S_RS14775 and Q7S_RS18970) | -
UMP:diphosphate phospho-alpha-D-ribosyltransferase | Uracil + PRPP → PPi + H+ + UMP | cytosol | 2.4.2.9 | Q7S_RS16365 | -
Uridine:phosphate alpha-D-ribosyltransferase | Phosphate + Uridine ⇌ Uracil + Ribose 1-phosphate | cytosol | 2.4.2.2, 2.4.2.3 | Q7S_RS21035 | -
thymidine:phosphate deoxy-alpha-D-ribosyltransferase | Phosphate + Thymidine ⇌ Thymine + deoxyribose-1-phosphate | cytosol | 2.4.2.2, 2.4.2.4 | Q7S_RS19280 | -
5,10-Methylenetetrahydrofolate:dUMP C-methyltransferase | 5-10-Methylenetetrahydrofolate + dUMP → dTMP + Dihydrofolate | cytosol | 2.1.1.45 | Q7S_RS03945 | -
ATP:thymidine 5'-phosphotransferase | ATP + Thymidine ⇌ ADP + H+ + dTMP | cytosol | 2.7.1.21 | Q7S_RS13050 | -
ATP:dTMP phosphotransferase | ATP + H+ + dTMP ⇌ ADP + dTDP | cytosol | 2.7.4.12, 2.7.4.13, 2.7.4.9 | Q7S_RS07965 and Q7S_RS14715 and Q7S_RS19570 | -
dTTP:cytidine 5'-phosphotransferase | TTP + Cytidine ⇌ CMP + H+ + dTDP | cytosol | 2.7.1.48 | Q7S_RS08505 | -
ATP:dTDP phosphotransferase | ATP + dTDP ⇌ ADP + TTP | cytosol | 2.7.4.6 | Q7S_RS05010 | -
dGTP:cytidine 5'-phosphotransferase | dGTP + Cytidine ⇌ CMP + H+ + dGDP | cytosol | 2.7.1.48 | Q7S_RS08505 | -
dATP:cytidine 5'-phosphotransferase | dATP + Cytidine ⇌ CMP + H+ + dADP | cytosol | 2.7.1.48 | Q7S_RS08505 | -
dCTP aminohydrolase | H2O + H+ + dCTP → NH3 + dUTP | cytosol | 3.5.4.13 | Q7S_RS08510 | -
NADPH:oxidized-thioredoxin oxidoreductase | NADPH + H+ + trdox ⇌ NADP + trdrd | cytosol | 1.6.4.5, 1.8.1.9 | Q7S_RS07020 | -
2'-Deoxyuridine 5'-triphosphate:oxydized-thioredoxin 2'-oxidoreductase | CTP + trdrd → H2O + dCTP + trdox | cytosol | 1.17.4.2 | Q7S_RS02595 | -
2'-Deoxyuridine 5'-triphosphate:oxydized-thioredoxin 2'-oxidoreductase | UTP + trdrd → H2O + dUTP + trdox | cytosol | 1.17.4.2 | Q7S_RS02595 | -
2'-Deoxyuridine 5'-diphosphate:oxidized-thioredoxin 2'-oxidoreductase | UDP + trdrd → H2O + dUDP + trdox | cytosol | 1.17.4.1 | Q7S_RS06230 or (Q7S_RS03590 and Q7S_RS03600 and Q7S_RS03595) or Q7S_RS06235 | -
ATP:CDP phosphotransferase | ATP + CDP ⇌ ADP + CTP | cytosol | 2.7.4.6 | Q7S_RS05010 | -
UTP:ammonia ligase(ADP-forming) | ATP + NH3 + UTP ⇌ ADP + Phosphate + CTP + 2 H+ | cytosol | 6.3.4.2 | Q7S_RS03055 and Q7S_RS08045 and Q7S_RS04520 | -
CTP aminohydrolase | H2O + CTP + H+ → NH3 + UTP | cytosol | 3.5.4.13 | Q7S_RS08510 | -
UTP:L-glutamine amido-ligase (ADP-forming) | H2O + ATP + L-Glutamine + UTP → ADP + Phosphate + L-Glutamate + CTP + 2 H+ | cytosol | 6.3.4.2 | Q7S_RS03055 and Q7S_RS08045 and Q7S_RS04520 | -
UTP:cytidine 5'-phosphotransferase | UTP + Cytidine ⇌ UDP + CMP + H+ | cytosol | 2.7.1.48 | Q7S_RS08505 | -
ATP:UDP phosphotransferase | ATP + UDP ⇌ ADP + UTP | cytosol | 2.7.4.6 | Q7S_RS05010 | -
Cytosine aminohydrolase | H2O + H+ + Cytosine → NH3 + Uracil | cytosol | 3.5.4.1 | Q7S_RS01370 and Q7S_RS09245 | -
Orotidine-5'-phosphate:diphosphate phospho-alpha-D-ribosyl-transferase | PRPP + Orotate → PPi + H+ + Orotidylic acid | cytosol | 2.4.2.10 | Q7S_RS22080 | -
orotidine-5'-phosphate carboxy-lyase (UMP-forming) | H+ + Orotidylic acid → CO2 + UMP | cytosol | 4.1.1.23 | Q7S_RS12825 | -
(S)-Dihydroorotate amidohydrolase | H2O + S-Dihydroorotate ⇌ H+ + N-Carbamoyl-L-aspartate | cytosol | 3.5.2.3 | Q7S_RS14790 | -
GTP:cytidine 5'-phosphotransferase | GTP + Cytidine ⇌ GDP + CMP + H+ | cytosol | 2.7.1.-, 2.7.1.48 | Q7S_RS08505 | -
2',3'-Cyclic CMP 3'-nucleotidohydrolase | H2O + 2',3'-Cyclic CMP → H+ + 3'-CMP | cytosol | 3.1.4.16 | Q7S_RS02250 | -
2',3'-Cyclic UMP 3'-nucleotidohydrolase | H2O + 2',3'-Cyclic UMP → H+ + 3'-UMP | cytosol | 3.1.4.16 | Q7S_RS02250 | -
5-Methylcytosine aminohydrolase | H2O + H+ + 5-Methylcytosine → NH3 + Thymine | cytosol | 3.5.4.1 | Q7S_RS01370 and Q7S_RS09245 | -
hydrogen-carbonate:L-glutamine amido-ligase (ADP-forming, carbamate-phosphorylating) | H2O + 2 ATP + L-Glutamine + H2CO3 → 2 ADP + Phosphate + L-Glutamate + 2 H+ + Carbamoylphosphate | cytosol | 6.3.5.5 | Q7S_RS19050 and Q7S_RS19055 | -
Carbamoyl-phosphate:L-aspartate carbamoyltransferase | L-Aspartate + Carbamoylphosphate → Phosphate + H+ + N-Carbamoyl-L-aspartate | cytosol | 2.1.3.2 | Q7S_RS19640 or Q7S_RS19645 | -
ATP:cytidine 5'-phosphotransferase | ATP + Cytidine ⇌ ADP + CMP + H+ | cytosol | 2.7.1.-, 2.7.1.213, 2.7.1.48 | Q7S_RS08505 | -
Deoxycytidine aminohydrolase | H2O + H+ + Deoxycytidine → NH3 + Deoxyuridine | cytosol | 3.5.4.14, 3.5.4.5 | Q7S_RS06895 | -
Cytidine aminohydrolase | H2O + H+ + Cytidine ⇌ NH3 + Uridine | cytosol | 3.5.4.5 | Q7S_RS06895 | -